SRR9222239.asm1 (Gibbons-Lab/2021_microbiome_course_data): Transport, Outer Membrane
Organism: an organism or community that the file does not name
13 reactions.
The model file names no subsystems; reactions are grouped by the subsystem or pathway that their identifiers have in BiGG, VMH, KEGG or MetaCyc, so a group may be only a fragment of its pathway.

1. 1,4-alpha-D-glucan transport via diffusion (extracellular to periplasm) irreversible (14GLUCANtexi), EC 2.4.1.161
   1,4-alpha-D-glucan [extracellular space] → 1,4-alpha-D-glucan [periplasm]
   MetaNetX MNXR94694

2. Adenosine transport via diffusion (extracellular to periplasm) (ADNtex)
   Adenosine [extracellular space] ⇌ Adenosine [periplasm]
   MetaNetX MNXR95460

3. Ferric-dicitrate transport via ton system (extracellular) (FE3DCITtonex)
   Fe(III)dicitrate [extracellular space] + H+ [periplasm] → Fe(III)dicitrate [periplasm] + H+ [cytosol]
   MetaNetX MNXR99509

4. Fe-enterobactin transport via ton system (extracellular) (FEENTERtonex)
   Fe-enterobactin [extracellular space] + H+ [periplasm] → Fe-enterobactin [periplasm] + H+ [cytosol]
   MetaNetX MNXR99549

5. Bicarbonate transport via diffusion (extracellular to periplasm) (HCO3tex)
   Bicarbonate [extracellular space] ⇌ Bicarbonate [periplasm]
   Rhea 28695, 28696; MetaNetX MNXR100484

6. Maltohexaose transport via diffusion (extracellular to periplasm) irreversible (MALTHXtexi)
   Maltohexaose [extracellular space] → Maltohexaose [periplasm]
   MetaNetX MNXR101354

7. MaltoseMaltotriose transport via diffusion (extracellular to periplasm) irreversible (MALTtexi)
   Maltose [extracellular space] → Maltose [periplasm]
   Rhea 33171, 33172; MetaNetX MNXR101364

8. R 3 Hydroxy acid transport diffusion C140  extracellularperiplasm (RHA140tex)
   3 Hydroxytetradecanoic acid [periplasm] ⇌ 3 Hydroxytetradecanoic acid [extracellular space]

9. R 3 Hydroxy acid transport diffusion C70  extracellular to periplasm (RHA70tex)
   3 hydroxyheptanoic acid [periplasm] ⇌ 3 hydroxyheptanoic acid [extracellular space]

10. R 3 Hydroxy acid transport diffusion C90  extracellular to periplasm (RHA90tex)
   3 hydroxynonanoic acid [periplasm] ⇌ 3 hydroxynonanoic acid [extracellular space]

11. Salmochelin S4 Fe III transport via ton system extracellular (SALCHS4FEtonex)
   H+ [periplasm] + Salmochelin-S4-Fe-III [extracellular space] → H+ [cytosol] + Salmochelin-S4-Fe-III [periplasm]
   MetaNetX MNXR104258

12. Toluene  outer membrane porin transport (TOLtex)
   Toluene [extracellular space] ⇌ Toluene [periplasm]
   MetaNetX MNXR104917

13. Uridine transport via diffusion (extracellular to periplasm) (URItex)
   Uridine [extracellular space] ⇌ Uridine [periplasm]
   MetaNetX MNXR105165